Eubacterium_SEED_model (itsamit/BovineGut): Fatty acid elongation
Organism: an organism or community that the file does not name
6 reactions and 2 genes.
The model file names no subsystems; reactions are grouped by the subsystem or pathway that their identifiers have in BiGG, VMH, KEGG or MetaCyc, so a group may be only a fragment of its pathway.

1. Hexanoyl-CoA:acetyl-CoA C-acyltransferase, EC 2.3.1.16
   Acetyl-CoA + Hexanoyl-CoA <=> CoA + 3-Oxooctanoyl-CoA  (cytosol_0)
   Genes: fig|6666666.1032887.peg.3546 or fig|6666666.1032887.peg.4103

2. Octanoyl-CoA:acetyl-CoA C-acyltransferase, EC 2.3.1.16
   Acetyl-CoA + Octanoyl-CoA <=> CoA + 3-Oxodecanoyl-CoA  (cytosol_0)
   Genes: fig|6666666.1032887.peg.3546 or fig|6666666.1032887.peg.4103

3. myristoyl-CoA:acetylCoA C-myristoyltransferase, EC 2.3.1.155, 2.3.1.16
   Acetyl-CoA + Myristoyl-CoA <=> CoA + 3-Oxopalmitoyl-CoA  (cytosol_0)
   Genes: fig|6666666.1032887.peg.3546 or fig|6666666.1032887.peg.4103

4. Decanoyl-CoA:acetyl-CoA C-acyltransferase, EC 2.3.1.16
   Acetyl-CoA + Decanoyl-CoA <=> CoA + 3-Oxododecanoyl-CoA  (cytosol_0)
   Genes: fig|6666666.1032887.peg.4103 or fig|6666666.1032887.peg.3546

5. butanoyl CoA acetyl CoA C butanoyltransferase, EC 2.3.1.16, 2.3.1.9
   Acetyl-CoA + Butyryl-CoA => CoA + 3-Oxohexanoyl-CoA  (cytosol_0)
   Genes: fig|6666666.1032887.peg.4103 or fig|6666666.1032887.peg.3546 or fig|6666666.1032887.peg.3546 or fig|6666666.1032887.peg.4103 Closed in the default model.

6. Lauroyl-CoA:acetyl-CoA C-acyltransferase, EC 2.3.1.16
   Acetyl-CoA + Lauroyl-CoA <=> CoA + 3-Oxotetradecanoyl-CoA  (cytosol_0)
   Genes: fig|6666666.1032887.peg.3546 or fig|6666666.1032887.peg.4103